One subsystem of EMBL GEMs Ruminococcus gauvreauii DSM 19829, a genome-scale metabolic model of Ruminococcus gauvreauii DSM 19829: 44 reactions and 10 genes.
The model file names no subsystems; reactions are grouped by the subsystem or pathway that their identifiers have in BiGG, VMH, KEGG or MetaCyc, so a group may be only a fragment of its pathway.

1. Acetyl-CoA C-acetyltransferase, EC 2.3.1.9
   2 Acetyl-CoA <=> Acetoacetyl-CoA + Coenzyme A  (cytosol)
   Genes: WP_028528798.1

2. 3-hydroxyacyl-CoA dehydrogenase (acetoacetyl-CoA), EC 1.1.1.35
   Acetoacetyl-CoA + H+ + Nicotinamide adenine dinucleotide - reduced <=> (S)-3-Hydroxybutanoyl-CoA + Nicotinamide adenine dinucleotide  (cytosol)
   Genes: WP_028528793.1 or WP_028529423.1

3. 3-hydroxyacyl-CoA dehydratase (3-hydroxybutanoyl-CoA), EC 4.2.1.55
   (S)-3-Hydroxybutanoyl-CoA <=> Crotonoyl-CoA + H2O  (cytosol)
   Genes: WP_028529836.1

4. Acyl-CoA dehydrogenase (butanoyl-CoA), EC 1.3.99.3
   Butanoyl-CoA + Flavin adenine dinucleotide oxidized <=> Crotonoyl-CoA + Flavin adenine dinucleotide reduced  (cytosol)
   Genes: WP_028530288.1

5. 3-hydroxyacyl-CoA dehydrogenase (acetoacetyl-CoA), EC 1.1.1.35
   (S)-3-Hydroxybutanoyl-CoA + Nicotinamide adenine dinucleotide => Acetoacetyl-CoA + H+ + Nicotinamide adenine dinucleotide - reduced  (cytosol)
   Genes: WP_028528728.1

6. Acetyl-CoA C-acyltransferase (butanoyl-CoA) (r), EC 2.3.1.9
   Acetyl-CoA + Butanoyl-CoA <=> 3-Oxohexanoyl-CoA + Coenzyme A  (cytosol)
   Genes: WP_028528798.1

7. 3-hydroxyacyl-CoA dehydrogenase (3-oxohexanoyl-CoA), EC 1.1.1.35
   3-Oxohexanoyl-CoA + H+ + Nicotinamide adenine dinucleotide - reduced <=> (S)-3-Hydroxyhexanoyl-CoA + Nicotinamide adenine dinucleotide  (cytosol)
   Genes: WP_028528793.1 or WP_028529423.1

8. 3-hydroxyacyl-CoA dehydratase (3-hydroxyhexanoyl-CoA), EC 4.2.1.74
   (S)-3-Hydroxyhexanoyl-CoA <=> H2O + Trans-Hex-2-enoyl-CoA  (cytosol)
   Genes: WP_028529836.1

9. Acyl-CoA dehydrogenase (hexanoyl-CoA), EC 1.3.99.3
   Flavin adenine dinucleotide oxidized + Hexanoyl-CoA (n-C6:0CoA) <=> Flavin adenine dinucleotide reduced + Trans-Hex-2-enoyl-CoA  (cytosol)
   Genes: WP_028530288.1

10. 3-hydroxyacyl-CoA dehydrogenase (3-oxohexanoyl-CoA), EC 1.1.1.35
   (S)-3-Hydroxyhexanoyl-CoA + Nicotinamide adenine dinucleotide => 3-Oxohexanoyl-CoA + H+ + Nicotinamide adenine dinucleotide - reduced  (cytosol)
   Genes: WP_028528728.1

11. Acetyl-CoA C-acyltransferase (tetradecanoyl-CoA) (r), EC 2.3.1.9
   Acetyl-CoA + Tetradecanoyl-CoA (n-C14:0CoA) <=> 3-Oxohexadecanoyl-CoA + Coenzyme A  (cytosol)

12. 3-hydroxyacyl-CoA dehydrogenase (3-oxohexadecanoyl-CoA), EC 1.1.1.35
   3-Oxohexadecanoyl-CoA + H+ + Nicotinamide adenine dinucleotide - reduced <=> (S)-3-Hydroxyhexadecanoyl-CoA + Nicotinamide adenine dinucleotide  (cytosol)
   Genes: WP_028528793.1 or WP_028529423.1

13. 3-hydroxyacyl-CoA dehydratase (3-hydroxyhexadecanoyl-CoA), EC 4.2.1.74
   (S)-3-Hydroxyhexadecanoyl-CoA <=> H2O + Trans-Hexadec-2-enoyl-CoA  (cytosol)
   Genes: WP_028529836.1

14. Acyl-CoA dehydrogenase (hexadecanoyl-CoA), EC 1.3.99.3
   Flavin adenine dinucleotide oxidized + Palmitoyl-CoA (n-C16:0CoA) <=> Flavin adenine dinucleotide reduced + Trans-Hexadec-2-enoyl-CoA  (cytosol)
   Genes: WP_028530288.1

15. 3-cis-2-trans-enoyl-CoA isomerase, EC 5.3.3.8
   Hexadecenoyl-CoA (n-C16:1CoA) <=> Trans-Hexadec-2-enoyl-CoA  (cytosol)
   Genes: WP_028528728.1 or WP_028529836.1

16. 3-hydroxyacyl-CoA dehydrogenase (3-oxohexadecanoyl-CoA), EC 1.1.1.35
   (S)-3-Hydroxyhexadecanoyl-CoA + Nicotinamide adenine dinucleotide => 3-Oxohexadecanoyl-CoA + H+ + Nicotinamide adenine dinucleotide - reduced  (cytosol)
   Genes: WP_028528728.1

17. Acetyl-CoA carboxylase, EC 6.4.1.2
   Acetyl-CoA + ATP + Bicarbonate => ADP + H+ + Malonyl-CoA + Phosphate  (cytosol)

18. Malonyl-CoA-ACP transacylase, EC 2.3.1.86
   Acyl carrier protein + Malonyl-CoA <=> Coenzyme A + Malonyl-[acyl-carrier protein]  (cytosol)
   Genes: WP_028528060.1 and WP_028528550.1

19. Beta-ketoacyl-ACP synthase, EC 2.3.1.86
   Acetyl-ACP + H+ + Malonyl-[acyl-carrier protein] => Acyl carrier protein + Acetoacetyl-ACP + CO2  (cytosol)
   Genes: WP_028528548.1 or WP_028528553.1

20. Acetyl-CoA ACP transacylase, EC 2.3.1.86
   Acyl carrier protein + Acetyl-CoA <=> Acetyl-ACP + Coenzyme A  (cytosol)
   Genes: WP_028528548.1 or WP_028528553.1 or (WP_028528060.1 and WP_028528553.1)

21. Beta-ketoacyl-ACP synthase (2), EC 2.3.1.180
   Acetyl-CoA + H+ + Malonyl-[acyl-carrier protein] => Acetoacetyl-ACP + CO2 + Coenzyme A  (cytosol)
   Genes: WP_028528548.1 or WP_028528553.1

22. Malonyl-ACP decarboxylase, EC 4.1.1.87
   H+ + Malonyl-[acyl-carrier protein] => Acetyl-ACP + CO2  (cytosol)
   Genes: WP_028528548.1 or WP_028528553.1

23. Acyl-CoA dehydrogenase (octanoyl-CoA), EC 1.3.99.3
   Flavin adenine dinucleotide oxidized + Octanoyl-CoA (n-C8:0CoA) <=> Flavin adenine dinucleotide reduced + Trans-Oct-2-enoyl-CoA  (cytosol)
   Genes: WP_028530288.1

24. 3-hydroxyacyl-CoA dehydratase (3-hydroxyoctanoyl-CoA), EC 4.2.1.74
   (S)-3-Hydroxyoctanoyl-CoA <=> H2O + Trans-Oct-2-enoyl-CoA  (cytosol)
   Genes: WP_028529836.1

25. Acyl-CoA dehydrogenase (decanoyl-CoA), EC 1.3.99.3
   Decanoyl-CoA (n-C10:0CoA) + Flavin adenine dinucleotide oxidized <=> Trans-Dec-2-enoyl-CoA + Flavin adenine dinucleotide reduced  (cytosol)
   Genes: WP_028530288.1

26. 3-hydroxyacyl-CoA dehydratase (3-hydroxydecanoyl-CoA), EC 4.2.1.74
   (S)-3-Hydroxydecanoyl-CoA <=> Trans-Dec-2-enoyl-CoA + H2O  (cytosol)
   Genes: WP_028529836.1

27. Acyl-CoA dehydrogenase (dodecanoyl-CoA), EC 1.3.99.3
   Dodecanoyl-CoA (n-C12:0CoA) + Flavin adenine dinucleotide oxidized => Trans-Dodec-2-enoyl-CoA + Flavin adenine dinucleotide reduced  (cytosol)
   Genes: WP_028530288.1

28. 3-hydroxyacyl-CoA dehydratase (3-hydroxydodecanoyl-CoA), EC 4.2.1.74
   (S)-3-Hydroxydodecanoyl-CoA <=> Trans-Dodec-2-enoyl-CoA + H2O  (cytosol)
   Genes: WP_028529836.1

29. Acyl-CoA dehydrogenase (tetradecanoyl-CoA), EC 1.3.99.3
   Flavin adenine dinucleotide oxidized + Tetradecanoyl-CoA (n-C14:0CoA) <=> Flavin adenine dinucleotide reduced + Trans-Tetradec-2-enoyl-CoA  (cytosol)
   Genes: WP_028530288.1

30. 3-cis-2-trans-enoyl-CoA isomerase, EC 5.3.3.8
   Tetradecenoyl-CoA (n-C14:1CoA) <=> Trans-Tetradec-2-enoyl-CoA  (cytosol)
   Genes: WP_028528728.1 or WP_028529836.1

31. 3-hydroxyacyl-CoA dehydratase (3-hydroxytetradecanoyl-CoA), EC 4.2.1.74
   (S)-3-Hydroxytetradecanoyl-CoA <=> H2O + Trans-Tetradec-2-enoyl-CoA  (cytosol)
   Genes: WP_028529836.1

32. Acyl-CoA dehydrogenase (octadecanoyl-CoA)
   Flavin adenine dinucleotide oxidized + Stearoyl-CoA (n-C18:0CoA) <=> Flavin adenine dinucleotide reduced + Trans-Octadec-2-enoyl-CoA  (cytosol)
   Genes: WP_028530288.1

33. 3-cis-2-trans-enoyl-CoA isomerase, EC 5.3.3.8
   Octadecenoyl-CoA (n-C18:1CoA) <=> Trans-Octadec-2-enoyl-CoA  (cytosol)
   Genes: WP_028528728.1 or WP_028529836.1

34. 3-hydroxyacyl-CoA dehydratase (3-hydroxyoctadecanoyl-CoA), EC 4.2.1.134
   (S)-3-Hydroxyoctadecanoyl-CoA <=> H2O + Trans-Octadec-2-enoyl-CoA  (cytosol)
   Genes: WP_028529836.1

35. 3-hydroxyacyl-CoA dehydrogenase (3-oxooctanoyl-CoA), EC 1.1.1.35
   3-Oxooctanoyl-CoA + H+ + Nicotinamide adenine dinucleotide - reduced <=> (S)-3-Hydroxyoctanoyl-CoA + Nicotinamide adenine dinucleotide  (cytosol)
   Genes: WP_028528793.1 or WP_028529423.1

36. 3-hydroxyacyl-CoA dehydrogenase (3-oxooctanoyl-CoA), EC 1.1.1.35
   (S)-3-Hydroxyoctanoyl-CoA + Nicotinamide adenine dinucleotide => 3-Oxooctanoyl-CoA + H+ + Nicotinamide adenine dinucleotide - reduced  (cytosol)
   Genes: WP_028528728.1

37. 3-hydroxyacyl-CoA dehydrogenase (3-oxodecanoyl-CoA), EC 1.1.1.35
   3-Oxodecanoyl-CoA + H+ + Nicotinamide adenine dinucleotide - reduced <=> (S)-3-Hydroxydecanoyl-CoA + Nicotinamide adenine dinucleotide  (cytosol)
   Genes: WP_028528793.1 or WP_028529423.1

38. 3-hydroxyacyl-CoA dehydrogenase (3-oxodecanoyl-CoA), EC 1.1.1.35
   (S)-3-Hydroxydecanoyl-CoA + Nicotinamide adenine dinucleotide => 3-Oxodecanoyl-CoA + H+ + Nicotinamide adenine dinucleotide - reduced  (cytosol)
   Genes: WP_028528728.1

39. 3-hydroxyacyl-CoA dehydrogenase (3-oxododecanoyl-CoA), EC 1.1.1.35
   3-Oxododecanoyl-CoA + H+ + Nicotinamide adenine dinucleotide - reduced <=> (S)-3-Hydroxydodecanoyl-CoA + Nicotinamide adenine dinucleotide  (cytosol)
   Genes: WP_028528793.1 or WP_028529423.1

40. 3-hydroxyacyl-CoA dehydrogenase (3-oxododecanoyl-CoA), EC 1.1.1.35
   (S)-3-Hydroxydodecanoyl-CoA + Nicotinamide adenine dinucleotide => 3-Oxododecanoyl-CoA + H+ + Nicotinamide adenine dinucleotide - reduced  (cytosol)
   Genes: WP_028528728.1

41. 3-hydroxyacyl-CoA dehydrogenase (3-oxotetradecanoyl-CoA), EC 1.1.1.35
   3-Oxotetradecanoyl-CoA + H+ + Nicotinamide adenine dinucleotide - reduced <=> (S)-3-Hydroxytetradecanoyl-CoA + Nicotinamide adenine dinucleotide  (cytosol)
   Genes: WP_028528793.1 or WP_028529423.1

42. 3-hydroxyacyl-CoA dehydrogenase (3-oxotetradecanoyl-CoA), EC 1.1.1.35
   (S)-3-Hydroxytetradecanoyl-CoA + Nicotinamide adenine dinucleotide => 3-Oxotetradecanoyl-CoA + H+ + Nicotinamide adenine dinucleotide - reduced  (cytosol)
   Genes: WP_028528728.1

43. 3-hydroxyacyl-CoA dehydrogenase (3-oxooctadecanoyl-CoA), peroxisomal, EC 1.1.1.35
   3-Oxooctadecanoyl-CoA + H+ + Nicotinamide adenine dinucleotide - reduced <=> (S)-3-Hydroxyoctadecanoyl-CoA + Nicotinamide adenine dinucleotide  (cytosol)
   Genes: WP_028528793.1 or WP_028529423.1

44. 3-hydroxyacyl-CoA dehydrogenase (3-oxooctadecanoyl-CoA), EC 1.1.1.35
   (S)-3-Hydroxyoctadecanoyl-CoA + Nicotinamide adenine dinucleotide => 3-Oxooctadecanoyl-CoA + H+ + Nicotinamide adenine dinucleotide - reduced  (cytosol)
   Genes: WP_028528728.1

Subsystem: Membrane Lipid Metabolism